Propanoate metabolism in an organism or community that the file does not name
Subsystem of Pf_fromGenome_PpBiomass_gapfilled_ATPM_v6 (auz107/DS_Lab), a genome-scale metabolic model of an organism or community that the file does not name. It holds 8 reactions and 9 genes.
The model file names no subsystems; reactions are grouped by the subsystem or pathway that their identifiers have in BiGG, VMH, KEGG or MetaCyc, so a group may be only a fragment of its pathway.

1. (2S,3R)-3-Hydroxybutane-1,2,3-tricarboxylate hydro-lyase (rxn03061_c0), EC 4.2.1.99
   Methylisocitrate <-> cis-2-Methylaconitate + H2O  (cytosol_0)
   Genes: kb|g.392.peg.2349

2. 2-Hydroxybutane-1,2,3-tricarboxylate hydro-lyase (rxn03060_c0), EC 4.2.1.79
   2-Methylcitrate <-> cis-2-Methylaconitate + H2O  (cytosol_0)
   Genes: kb|g.392.peg.4076 or kb|g.392.peg.4777

3. Propinol adenylate:CoA ligase (AMP-forming) (rxn00675_c0), EC 6.2.1.1, 6.2.1.17
   CoA + Propionyladenylate -> AMP + Propionyl-CoA  (cytosol_0)
   Genes: kb|g.392.peg.4528 or kb|g.392.peg.1585 or kb|g.392.peg.4907

4. Propanoate:CoA ligase (ADP-forming) (rxn00669_c0), EC 6.2.1.13
   CoA + ATP + Propionate <-> ADP + Phosphate + Propionyl-CoA  (cytosol_0)
   Genes: unknown gene and (kb|g.392.peg.4528 or kb|g.392.peg.1585 or kb|g.392.peg.4907)

5. acetyl-CoA:phosphate acetyltransferase (rxn00670_c0), EC 2.3.1.-, 2.3.1.222, 2.3.1.8
   Phosphate + Propionyl-CoA + H+ <-> Propionyl phosphate + CoA  (cytosol_0)
   Genes: kb|g.392.peg.6073

6. 2-Methylcitrate oxaloacetate-lyase (rxn00679_c0), EC 2.3.3.5, 4.1.3.31
   Oxaloacetate + Propionyl-CoA + H2O -> 2-Methylcitrate + CoA + H+  (cytosol_0)
   Genes: kb|g.392.peg.4380

7. Propanoate:CoA ligase (AMP-forming) (rxn00986_c0), EC 6.2.1.1, 6.2.1.17
   Propionyladenylate + PPi -> Propionate + ATP + H+  (cytosol_0)
   Genes: kb|g.392.peg.4528 or kb|g.392.peg.1585 or kb|g.392.peg.4907

8. (2S,3R)-3-Hydroxybutane-1,2,3-tricarboxylate pyruvate-lyase (rxn00289_c0), EC 4.1.3.30
   Methylisocitrate <-> Succinate + Pyruvate  (cytosol_0)
   Genes: kb|g.392.peg.4513

Genes: kb|g.392.peg.2349, kb|g.392.peg.4528, kb|g.392.peg.1585, kb|g.392.peg.4907, kb|g.392.peg.4076, kb|g.392.peg.4777, kb|g.392.peg.6073, kb|g.392.peg.4513, kb|g.392.peg.4380